# Methane metabolism - Lactobacillus helveticus R0052
KEGG pathway lhr00680
Organism: Lactobacillus helveticus R0052 (Prokaryotes > Bacteria > Bacilli > Lactobacillus)
Projected from a reference pathway through KEGG orthologs, so not all of it need apply to this organism.
Class: Metabolism > Energy metabolism

Methane is metabolized principally by methanotrophs and methanogens in the global carbon cycle. Methanotrophs consume methane as the only source of carbon, while methanogens produce methane as a metabolic byproduct. Methylotrophs, which are microorganisms that can obtain energy for growth by oxidizing one-carbon compounds, such as methanol and methane, are situated between methanotrophs and methanogens. Methanogens can obtain energy for growth by converting a limited number of substrates to methane under anaerobic conditions. Three types of methanogenic pathways are known: CO2 to methane, methanol to methane, and acetate to methane. Methanogens use 2-mercaptoethanesulfonate (CoM; coenzyme M) as the terminal methyl carrier in methanogenesis and have four enzymes for CoM biosynthesis. Coenzyme B-Coenzyme M heterodisulfide reductase (Hdr), requiring for the final reaction steps of methanogenic pathway, is divided into two types: cytoplasmic HdrABC in most methanogens and membrane-bound HdrED in Methanosarcina species. In methanotrophs and methyltrophs methane is oxidized to form formaldehyde, which is at the diverging point for further oxidation to CO2 for energy source and assimilation for biosynthesis. There are three pathways that convert formaldehyde to C2 or C3 compounds: serine pathway, ribulose monophosphate pathway, and xylulose monophosphate pathway. The first two pathways are found in prokaryotes and the third is found in yeast. As a special case of methylotrophs, various amines can be used as carbon sources in trimethylamine metabolism.

## Formaldehyde assimilation, ribulose monophosphate pathway (module M00345, partly present)
1. D-Ribulose 5-phosphate + Formaldehyde => D-arabino-Hex-3-ulose 6-phosphate. Reaction R05338. No gene is listed for this step.
2. D-arabino-Hex-3-ulose 6-phosphate => D-Fructose 6-phosphate. Reaction R05339. No gene is listed for this step.
3. D-Fructose 6-phosphate => D-Fructose 1,6-bisphosphate. ATP + D-Fructose 6-phosphate <=> ADP + D-Fructose 1,6-bisphosphate (R00756, EC 2.7.1.11). Catalysed by 6-phosphofructokinase 1: R0052_06785.
4. D-Fructose 1,6-bisphosphate <=> D-Glyceraldehyde 3-phosphate. D-Fructose 1,6-bisphosphate <=> Glycerone phosphate + D-Glyceraldehyde 3-phosphate (R01068, EC 4.1.2.13). Catalysed by fructose-bisphosphate aldolase, class II: R0052_02885.

## Further reactions
  Glycine => L-Serine. 5,10-Methylenetetrahydrofolate + Glycine + H2O <=> Tetrahydrofolate + L-Serine (R00945, EC 2.1.2.1). Catalysed by glycine hydroxymethyltransferase: glyA (R0052_01415).
  Hydroxypyruvate => D-Glycerate. D-Glycerate + NAD+ <=> Hydroxypyruvate + NADH + H+ (R01388, EC 1.1.1.29). Catalysed by glycerate dehydrogenase: R0052_03815.
  2-Phospho-D-glycerate <=> Phosphoenolpyruvate. 2-Phospho-D-glycerate <=> Phosphoenolpyruvate + H2O (R00658, EC 4.2.1.11). Catalysed by enolase 1/2/3: eno (R0052_00220), eno (R0052_07215).
  Phosphoenolpyruvate => Oxaloacetate. Orthophosphate + Oxaloacetate <=> H2O + Phosphoenolpyruvate + CO2 (R00345, EC 4.1.1.31). Catalysed by phosphoenolpyruvate carboxylase: R0052_05745.
  Acetate <=> Acetyl phosphate. ATP + Acetate <=> ADP + Acetyl phosphate (R00315, EC 2.7.2.1). Catalysed by acetate kinase: R0052_09410, R0052_05945, R0052_08020, R0052_11310.
  Acetyl phosphate <=> Acetyl-CoA. Acetyl-CoA + Orthophosphate <=> CoA + Acetyl phosphate (R00230, EC 2.3.1.8). Catalysed by phosphate acetyltransferase: eutD (R0052_08170).
  L-Serine => 5,10-Methylenetetrahydromethanopterin. L-Serine + 5,6,7,8-Tetrahydromethanopterin <=> 5,10-Methylenetetrahydromethanopterin + Glycine + H2O (R09099, EC 2.1.2.1). Catalysed by glycine hydroxymethyltransferase: glyA.
  2-Phospho-D-glycerate <=> 3-Phospho-D-glycerate (R01518, EC 5.4.2.11). Catalysed by 2,3-bisphosphoglycerate-dependent phosphoglycerate mutase: gpmA (R0052_01055), R0052_01820.
